Phenylalanine metabolism - Vibrio sp. HB236076
KEGG pathway vih00360
Organism: Vibrio sp. HB236076 (Prokaryotes > Bacteria > other Gammaproteobacteria > Vibrio)
The steps and any description are KEGG's general ones. This genome's genes are matched to them by orthology.
Only part of this genome's gene assignments is listed here.
Class: Metabolism > Amino acid metabolism

Reactions:
Phenylpyruvate <=> L-Phenylalanine. L-Phenylalanine + 2-Oxoglutarate <=> Phenylpyruvate + L-Glutamate (R00694, EC 2.6.1.9). Catalysed by histidinol-phosphate aminotransferase: hisC (AB0763_08125), hisC (AB0763_13315).
L-Phenylalanine => 2-Phenylacetamide. L-Phenylalanine + Oxygen <=> 2-Phenylacetamide + CO2 (R00698, EC 1.11.1.21). Catalysed by catalase-peroxidase: katG (AB0763_11875).
